One subsystem of iMM904 (lolmomarchal/BMI_206_project), a genome-scale metabolic model of Saccharomyces cerevisiae S288C: 21 reactions and 14 genes.

1. adenosylmethionine-8-amino-7-oxononanoate transaminase, EC 2.6.1.62
   (8S)-8-amino-7-oxononanoic acid zwitterion + (S)-S-adenosyl-L-methionine <-> S-adenosyl-4-methylthio-2-oxobutanoate + (7R,8S)-7,8-diammoniononanoate  (cytosol)
   Genes: BIO3

2. dethiobiotin synthase, EC 6.3.3.3
   ATP(4-) + CO2 + (7R,8S)-7,8-diammoniononanoate <-> ADP(3-) + (4R,5S)-dethiobiotin(1-) + 3 hydron + phosphate  (cytosol)
   Genes: BIO4
   Rhea 15805

3. biotin synthase, EC 2.8.1.6
   (4R,5S)-dethiobiotin(1-) + sulfur atom <-> biotinate + 2 hydron  (cytosol)
   Genes: BIO2

4. biotin-[acetyl-CoA-carboxylase] ligase, EC 6.3.4.15
   ATP(4-) + biotinate + hydron -> biotinyl-5'-AMP(1-) + diphosphate(3-)  (cytosol)
   Genes: BPL1
   Rhea 31115

5. 2-dehydropantoate 2-reductase, EC 1.1.1.169
   2-dehydropantoate + hydron + NADPH(4-) -> NADP(3-) + (R)-pantoate  (cytosol)
   Genes: PAN5
   Rhea 16233

6. pantothenate synthase, EC 6.3.2.1
   beta-alanine + ATP(4-) + (R)-pantoate -> adenosine 5'-monophosphate(2-) + hydron + (R)-pantothenate + diphosphate(3-)  (cytosol)
   Genes: PAN6
   Rhea 10912

7. phosphopantothenoylcysteine decarboxylase, EC 4.1.1.36
   N-[(R)-4-phosphonatopantothenoyl]-L-cysteinate(3-) + hydron -> CO2 + D-pantetheine 4'-phosphate(2-)  (cytosol)
   Rhea 16793

8. pantetheine-phosphate adenylyltransferase, EC 2.7.7.3
   ATP(4-) + hydron + D-pantetheine 4'-phosphate(2-) -> 3'-dephospho-CoA(2-) + diphosphate(3-)  (cytosol)
   Rhea 19801

9. dephospho-CoA kinase, EC 2.7.1.24
   ATP(4-) + 3'-dephospho-CoA(2-) -> ADP(3-) + coenzyme A(4-) + hydron  (cytosol)
   Rhea 18245

10. pantothenate kinase, EC 2.7.1.33
   ATP(4-) + (R)-pantothenate -> (R)-4'-phosphonatopantothenate(3-) + ADP(3-) + hydron  (cytosol)
   Genes: CAB1
   Rhea 16373

11. phosphopantothenate-cysteine ligase, EC 6.3.2.5
   (R)-4'-phosphonatopantothenate(3-) + CTP(4-) + L-cysteine zwitterion -> N-[(R)-4-phosphonatopantothenoyl]-L-cysteinate(3-) + cytidine 5'-monophosphate(2-) + hydron + diphosphate(3-)  (cytosol)
   Rhea 19397

12. CoA hydrolase peroxisomal, EC 3, 3.6.1.-
   coenzyme A(4-) + H2O -> 2 hydron + D-pantetheine 4'-phosphate(2-) + adenosine 3',5'-bismonophosphate(4-)  (peroxisome)
   Genes: PCD1
   Rhea 64988

13. 3-methyl-2-oxobutanoate hydroxymethyltransferase, EC 2.1.2.11
   3-methyl-2-oxobutanoate + H2O + (6R)-5,10-methylenetetrahydrofolate(2-) -> 2-dehydropantoate + (6S)-5,6,7,8-tetrahydrofolate(2-)  (cytosol)
   Genes: ECM31
   Rhea 11824

14. poylamine oxidase, EC 1.5.3.11
   N(1)-acetylsperminium(3+) + H2O + dioxygen -> N(1)-acetylspermidinium(2+) + 3 Aminopropanal + hydrogen peroxide  (cytosol)
   Genes: FMS1

15. polyamine oxidase, EC 1.5.3.11
   N(1)-acetylspermidinium(2+) + H2O + dioxygen -> 3 Aminopropanal + N-acetylputrescinium + hydrogen peroxide  (cytosol)
   Genes: FMS1

16. aldehyde dehydrogenase 3 aminopropanal NAD, EC 1.2.1.39
   3 Aminopropanal + H2O + NAD(1-) -> beta-alanine + 2 hydron + NADH(2-)  (cytosol)
   Genes: ALD2 or ALD3

17. poylamine oxidase, EC 1.5.3.11
   H2O + dioxygen + spermine(4+) -> 3 Aminopropanal + hydrogen peroxide + spermidine(3+)  (cytosol)
   Genes: FMS1

18. acyl carrier protein synthase mitochondrial, EC 3, 3.6.1.-
   coenzyme A(4-) + H2O -> 2 hydron + D-pantetheine 4'-phosphate(2-) + adenosine 3',5'-bismonophosphate(4-)  (mitochondrion)
   Genes: PPT2
   Rhea 64988

19. 2 dehydropantoate 2 reductase mitochondrial, EC 1.1.1.169
   2-dehydropantoate + hydron + NADPH(4-) -> NADP(3-) + (R)-pantoate  (mitochondrion)
   Genes: ILV5
   Rhea 16233

20. panthetheine phosphate adenylyltransferase, EC 2.7.7.3
   ATP(4-) + hydron + D-pantetheine 4'-phosphate(2-) -> 3'-dephospho-CoA(2-) + diphosphate(3-)  (mitochondrion)
   Rhea 19801

21. dephospho CoA kinase mitochondrial, EC 2.7.1.24
   ATP(4-) + 3'-dephospho-CoA(2-) -> ADP(3-) + coenzyme A(4-) + hydron  (mitochondrion)
   Rhea 18245

Genes: PPT2, ALD2, ALD3, BIO3, BPL1, BIO2, PCD1, BIO4, PAN5, ILV5, ECM31, PAN6, CAB1, FMS1

Subsystem: Pantothenate and CoA Biosynthesis